N10-formyl-tetrahydrofolate biosynthesis in an organism or community that the file does not name
Subsystem of bin_148 (David-Lee86/min-com-choc), a genome-scale metabolic model of an organism or community that the file does not name. It holds 9 reactions and 5 genes.

1. 5-Formyltetrahydrofolate cyclo-ligase (ADP-forming) (5-FORMYL-THF-CYCLO-LIGASE-RXN)
   a (6S)-5-formyltetrahydrofolate + ATP => a 5,10-methenyltetrahydrofolate + ADP + phosphate  (cytosol)
   Genes: bin_148_contig3_26345_26932_+

2. 5,10-Methenyltetrahydrofolate 5-hydrolase(decyclizing) (METHENYLTHFCYCLOHYDRO-RXN)
   a 5,10-methenyltetrahydrofolate + H2O <=> an N10-formyltetrahydrofolate + H+  (cytosol)
   Genes: bin_148_contig3_56576_57484_+

3. 5,10-methylenetetrahydrofolate:NADP+ oxidoreductase (METHYLENETHFDEHYDROG-NADP-RXN)
   a 5,10-methylenetetrahydrofolate + NADP+ <=> a 5,10-methenyltetrahydrofolate + NADPH  (cytosol)
   Genes: bin_148_contig3_56576_57484_+

4. 5,10-Methylenetetrahydrofolate:glycine hydroxymethyltransferase (GLYOHMETRANS-RXN)
   L-serine + a tetrahydrofolate <=> glycine + a 5,10-methylenetetrahydrofolate + H2O  (cytosol)
   Genes: bin_148_contig15_104162_105487_+

5. glycine synthase (GCVMULTI-RXN)
   glycine + a tetrahydrofolate + NAD+ => a 5,10-methylenetetrahydrofolate + ammonium + CO2 + NADH  (cytosol)

6. RXN-22438
   a 5,10-methylenetetrahydrofolate + NADH + H+ => a 5-methyltetrahydrofolate + NAD+  (cytosol)

7. 5-Methyltetrahydrofolate:L-homocysteine S-methyltransferase (HOMOCYSMETB12-RXN)
   L-homocysteine + a 5-methyltetrahydrofolate => L-methionine + a tetrahydrofolate  (cytosol)
   Genes: (bin_148_contig12_98517_99350_+) or (bin_148_contig12_99365_101959_+)

8. 5,10-Methylenetetrahydrofolate:dUMP C-methyltransferase (THYMIDYLATESYN-RXN)
   a 5,10-methylenetetrahydrofolate + dUMP => dTMP + a 7,8-dihydrofolate  (cytosol)

9. 5,6,7,8-Tetrahydrofolate:NADP+ oxidoreductase (DIHYDROFOLATEREDUCT-RXN)
   a 7,8-dihydrofolate + NADPH + H+ => a tetrahydrofolate + NADP+  (cytosol)

Genes: bin_148_contig15_104162_105487_+, bin_148_contig12_98517_99350_+, bin_148_contig12_99365_101959_+, bin_148_contig3_56576_57484_+, bin_148_contig3_26345_26932_+